One subsystem of AGORA2 Escherichia coli 9 1649, a genome-scale metabolic model of Escherichia coli 9 1649, version 2.01: 1143 reactions (part 4 of 6).

reaction | equation | compartment | EC | gene rule | PMID
Glycine betaine transport via proton symport, reversible, periplasmatic | glycine betaine [periplasm] + H+ [periplasm] <=> glycine betaine [cytosol] + H+ [cytosol] | several | - | - | -
Glycerol 3-phosphate diffusion extracellular to periplasm | Glycerol 3-phosphate [extracellular space] <=> Glycerol 3-phosphate [periplasm] | several | - | - | -
sn-Glycerol 3-phosphate transport via ABC system, periplasmatic | ATP [cytosol] + Glycerol 3-phosphate [periplasm] + H2O [cytosol] => ADP [cytosol] + Glycerol 3-phosphate [cytosol] + H+ [cytosol] + phosphate [cytosol] | several | 3.6.3.20 | - | -
glycerol-3-phosphate transport in via proton symport irreversible, periplasmatic | Glycerol 3-phosphate [periplasm] + H+ [periplasm] => Glycerol 3-phosphate [cytosol] + H+ [cytosol] | several | - | - | -
Gly-Cys diffusion extracellular to periplasm | Gly-Cys [extracellular space] <=> Gly-Cys [periplasm] | several | - | - | -
Gly-Cys ABC transporter, periplasmatic | ATP [cytosol] + Gly-Cys [periplasm] + H2O [cytosol] => ADP [cytosol] + Gly-Cys [cytosol] + H+ [cytosol] + phosphate [cytosol] | several | - | - | -
Glycerol diffusion extracellular to periplasm | Glycerol [extracellular space] <=> Glycerol [periplasm] | several | - | - | -
Glycerol Transport via Channel, periplasmatic | Glycerol [cytosol] <=> Glycerol [periplasm] | several | - | - | -
Glycyl-L-glutamine diffusion extracellular to periplasm | Glycyl-L-glutamine [extracellular space] <=> Glycyl-L-glutamine [periplasm] | several | - | - | -
Glycyl-L-glutamine transport via ABC system, periplasmatic | ATP [cytosol] + Glycyl-L-glutamine [periplasm] + H2O [cytosol] => ADP [cytosol] + Glycyl-L-glutamine [cytosol] + H+ [cytosol] + phosphate [cytosol] | several | - | - | -
Glycyl-L-glutamate diffusion extracellular to periplasm | Glycyl-L-glutamate [extracellular space] <=> Glycyl-L-glutamate [periplasm] | several | - | - | -
Glycyl-L-glutamate transport via ABC system, periplasmatic | ATP [cytosol] + Glycyl-L-glutamate [periplasm] + H2O [cytosol] => ADP [cytosol] + Glycyl-L-glutamate [cytosol] + H+ [cytosol] + phosphate [cytosol] | several | - | - | -
Glycylleucine diffusion extracellular to periplasm | Glycylleucine [extracellular space] <=> Glycylleucine [periplasm] | several | - | - | -
Transport of Glycylleucine by the Apical Pept1 Amino Acid Transporters, periplasmatic | Glycylleucine [periplasm] + H+ [periplasm] => Glycylleucine [cytosol] + H+ [cytosol] | several | - | - | -
Glycyl-L-methionine diffusion extracellular to periplasm | Glycyl-L-methionine [extracellular space] <=> Glycyl-L-methionine [periplasm] | several | - | - | -
Glycyl-L-methionine transport via ABC system, periplasmatic | ATP [cytosol] + Glycyl-L-methionine [periplasm] + H2O [cytosol] => ADP [cytosol] + Glycyl-L-methionine [cytosol] + H+ [cytosol] + phosphate [cytosol] | several | - | - | -
Glycylphenylalanine diffusion extracellular to periplasm | Glycylphenylalanine [extracellular space] <=> Glycylphenylalanine [periplasm] | several | - | - | -
Glycyl-L-phenylalanine transport via ABC system, periplasmatic | ATP [cytosol] + Glycylphenylalanine [periplasm] + H2O [cytosol] => ADP [cytosol] + Glycylphenylalanine [cytosol] + H+ [cytosol] + phosphate [cytosol] | several | - | - | -
Glycylproline diffusion extracellular to periplasm | Glycylproline [extracellular space] <=> Glycylproline [periplasm] | several | - | - | -
Glycyl-L-proline transport via ABC system, periplasmatic | ATP [cytosol] + Glycylproline [periplasm] + H2O [cytosol] => ADP [cytosol] + Glycylproline [cytosol] + H+ [cytosol] + phosphate [cytosol] | several | - | - | -
Glycyl-L-tyrosine diffusion extracellular to periplasm | Glycyl-L-tyrosine [extracellular space] <=> Glycyl-L-tyrosine [periplasm] | several | - | - | -
Glycyl-L-tyrosine transport via ABC system, periplasmatic | ATP [cytosol] + Glycyl-L-tyrosine [periplasm] + H2O [cytosol] => ADP [cytosol] + Glycyl-L-tyrosine [cytosol] + H+ [cytosol] + phosphate [cytosol] | several | - | - | -
Glycine diffusion extracellular to periplasm | Glycine [extracellular space] <=> Glycine [periplasm] | several | - | - | -
Glycine Reversible Transport via Proton Symport, periplasmatic | Glycine [periplasm] + H+ [periplasm] <=> Glycine [cytosol] + H+ [cytosol] | several | - | - | -
Gemfibrozil 1-O-Beta-Glucuronide diffusion extracellular to periplasm | Gemfibrozil 1-O-Beta-Glucuronide [extracellular space] <=> Gemfibrozil 1-O-Beta-Glucuronide [periplasm] | several | - | - | -
Glucuronate transport in via proton symport Gemfibrozil 1-O-Beta-Glucuronide, periplasmatic | Gemfibrozil 1-O-Beta-Glucuronide [periplasm] + H+ [periplasm] => Gemfibrozil 1-O-Beta-Glucuronide [cytosol] + H+ [cytosol] | several | - | - | -
M3 Glucuronide diffusion extracellular to periplasm | M3 Glucuronide [extracellular space] <=> M3 Glucuronide [periplasm] | several | - | - | -
Glucuronate transport in via proton symport M3 Glucuronide, periplasmatic | M3 Glucuronide [periplasm] + H+ [periplasm] => M3 Glucuronide [cytosol] + H+ [cytosol] | several | - | - | -
beta-glucuronidase reaction product export Gemfibrozil M3 (Benzoic Acid Metabolite), periplasmatic | Gemfibrozil M3 (Benzoic Acid Metabolite) [cytosol] => Gemfibrozil M3 (Benzoic Acid Metabolite) [periplasm] | several | - | - | -
Gemfibrozil M3 (Benzoic Acid Metabolite) diffusion extracellular to periplasm | Gemfibrozil M3 (Benzoic Acid Metabolite) [extracellular space] <=> Gemfibrozil M3 (Benzoic Acid Metabolite) [periplasm] | several | - | - | -
M2 Glucuronide diffusion extracellular to periplasm | M2 Glucuronide [extracellular space] <=> M2 Glucuronide [periplasm] | several | - | - | -
Glucuronate transport in via proton symport M2 Glucuronide, periplasmatic | M2 Glucuronide [periplasm] + H+ [periplasm] => M2 Glucuronide [cytosol] + H+ [cytosol] | several | - | - | -
beta-glucuronidase reaction product export Gemfibrozil M2 (Benzyl Alcohol Metabolite), periplasmatic | Gemfibrozil M2 (Benzyl Alcohol Metabolite) [cytosol] => Gemfibrozil M2 (Benzyl Alcohol Metabolite) [periplasm] | several | - | - | -
Gemfibrozil M2 (Benzyl Alcohol Metabolite) diffusion extracellular to periplasm | Gemfibrozil M2 (Benzyl Alcohol Metabolite) [extracellular space] <=> Gemfibrozil M2 (Benzyl Alcohol Metabolite) [periplasm] | several | - | - | -
M1 Glucuronide diffusion extracellular to periplasm | M1 Glucuronide [extracellular space] <=> M1 Glucuronide [periplasm] | several | - | - | -
Glucuronate transport in via proton symport M1 Glucuronide, periplasmatic | M1 Glucuronide [periplasm] + H+ [periplasm] => M1 Glucuronide [cytosol] + H+ [cytosol] | several | - | - | -
beta-glucuronidase reaction product export Gemfibrozil M1 (4-Ring Hydroxylated Metabolite), periplasmatic | Gemfibrozil M1 (4-Ring Hydroxylated Metabolite) [cytosol] => Gemfibrozil M1 (4-Ring Hydroxylated Metabolite) [periplasm] | several | - | - | -
Gemfibrozil M1 (4-Ring Hydroxylated Metabolite) diffusion extracellular to periplasm | Gemfibrozil M1 (4-Ring Hydroxylated Metabolite) [extracellular space] <=> Gemfibrozil M1 (4-Ring Hydroxylated Metabolite) [periplasm] | several | - | - | -
beta-glucuronidase reaction product export Gemfibrozil, periplasmatic | Gemfibrozil [cytosol] => Gemfibrozil [periplasm] | several | - | - | -
Gemfibrozil diffusion extracellular to periplasm | Gemfibrozil [extracellular space] <=> Gemfibrozil [periplasm] | several | - | - | -
Guanosine diffusion extracellular to periplasm | Guanosine [extracellular space] <=> Guanosine [periplasm] | several | - | - | -
Guanosine Transport in via Proton Symport Reversible, periplasmatic | Guanosine [periplasm] + H+ [periplasm] <=> Guanosine [cytosol] + H+ [cytosol] | several | - | - | -
glucuronide-thiomethyl-acetaminophen conjugate diffusion extracellular to periplasm | glucuronide-thiomethyl-acetaminophen conjugate [extracellular space] <=> glucuronide-thiomethyl-acetaminophen conjugate [periplasm] | several | - | - | -
Glucuronate transport in via proton symport glucuronide-thiomethyl-acetaminophen conjugate, periplasmatic | glucuronide-thiomethyl-acetaminophen conjugate [periplasm] + H+ [periplasm] => glucuronide-thiomethyl-acetaminophen conjugate [cytosol] + H+ [cytosol] | several | - | - | -
Water diffusion extracellular to periplasm | H2O [extracellular space] <=> H2O [periplasm] | several | - | - | -
H2O Transport via Diffusion, periplasmatic | H2O [periplasm] <=> H2O [cytosol] | several | - | - | -
hydrogen transport, periplasmatic | Hydrogen [cytosol] <=> Hydrogen [periplasm] | several | - | - | -
Hydrogen diffusion extracellular to periplasm | Hydrogen [extracellular space] <=> Hydrogen [periplasm] | several | - | - | -
Hexadecanoate (n-C16:0) diffusion extracellular to periplasm | Hexadecanoate (n-C16:0) [extracellular space] <=> Hexadecanoate (n-C16:0) [periplasm] | several | - | - | -
Hexadecanoate transport via proton symport, periplasmatic | H+ [periplasm] + Hexadecanoate (n-C16:0) [periplasm] => H+ [cytosol] + Hexadecanoate (n-C16:0) [cytosol] | several | - | - | -
hexanesulfonate diffusion extracellular to periplasm | hexanesulfonate [extracellular space] <=> hexanesulfonate [periplasm] | several | - | - | -
hexanesulfonate transport via ABC system, periplasmatic | ATP [cytosol] + H2O [cytosol] + hexanesulfonate [periplasm] => ADP [cytosol] + H+ [cytosol] + hexanesulfonate [cytosol] + phosphate [cytosol] | several | - | - | -
Mercury (Hg+2) ABC transporter, periplasmatic | ATP [cytosol] + H2O [cytosol] + Hg2+ [cytosol] => ADP [cytosol] + H+ [cytosol] + Hg2+ [periplasm] + phosphate [cytosol] | several | - | - | -
Hg2+ diffusion extracellular to periplasm | Hg2+ [extracellular space] <=> Hg2+ [periplasm] | several | - | - | -
L-histidine diffusion extracellular to periplasm | L-histidine [extracellular space] <=> L-histidine [periplasm] | several | - | - | -
Transport of L-Histidine by Y+ Transporter, periplasmatic | L-histidine [cytosol] <=> L-histidine [periplasm] | several | - | - | -
L-histidine transport via ABC system, periplasmatic | ATP [cytosol] + H2O [cytosol] + L-histidine [periplasm] => ADP [cytosol] + H+ [cytosol] + L-histidine [cytosol] + phosphate [cytosol] | several | 3.6.3.21 | - | -
L histidine transport in via proton symport, periplasmatic | H+ [periplasm] + L-histidine [periplasm] => H+ [cytosol] + L-histidine [cytosol] | several | - | - | -
Hesperetin 3,7-Diglucuronide diffusion extracellular to periplasm | Hesperetin 3,7-Diglucuronide [extracellular space] <=> Hesperetin 3,7-Diglucuronide [periplasm] | several | - | - | -
Glucuronate transport in via proton symport Hesperetin 3 7-Diglucuronide, periplasmatic | H+ [periplasm] + Hesperetin 3,7-Diglucuronide [periplasm] => H+ [cytosol] + Hesperetin 3,7-Diglucuronide [cytosol] | several | - | - | -
Hesperetin 3-O-Glucuronide 7-Sulfate diffusion extracellular to periplasm | Hesperetin 3-O-Glucuronide 7-Sulfate [extracellular space] <=> Hesperetin 3-O-Glucuronide 7-Sulfate [periplasm] | several | - | - | -
Glucuronate transport in via proton symport Hesperetin 3-O-Glucuronide 7-Sulfate, periplasmatic | H+ [periplasm] + Hesperetin 3-O-Glucuronide 7-Sulfate [periplasm] => H+ [cytosol] + Hesperetin 3-O-Glucuronide 7-Sulfate [cytosol] | several | - | - | -
Hesperetin 3-O-Glucuronide (Aglycone Of Hesperidin) diffusion extracellular to periplasm | Hesperetin 3-O-Glucuronide (Aglycone Of Hesperidin) [extracellular space] <=> Hesperetin 3-O-Glucuronide (Aglycone Of Hesperidin) [periplasm] | several | - | - | -
Glucuronate transport in via proton symport Hesperetin 3-O-Glucuronide (Aglycone Of Hesperidin), periplasmatic | H+ [periplasm] + Hesperetin 3-O-Glucuronide (Aglycone Of Hesperidin) [periplasm] => H+ [cytosol] + Hesperetin 3-O-Glucuronide (Aglycone Of Hesperidin) [cytosol] | several | - | - | -
beta-glucuronidase reaction product export Hesperetin 3-O-Glucuronide (Aglycone Of Hesperidin), periplasmatic | Hesperetin 3-O-Glucuronide (Aglycone Of Hesperidin) [cytosol] => Hesperetin 3-O-Glucuronide (Aglycone Of Hesperidin) [periplasm] | several | - | - | -
beta-glucuronidase reaction product export Hesperetin 3-O-Sulfate, periplasmatic | Hesperetin 3-O-Sulfate [cytosol] => Hesperetin 3-O-Sulfate [periplasm] | several | - | - | -
Hesperetin 3-O-Sulfate diffusion extracellular to periplasm | Hesperetin 3-O-Sulfate [extracellular space] <=> Hesperetin 3-O-Sulfate [periplasm] | several | - | - | -
Hesperetin 7-O-Glucuronide 3-Sulfate diffusion extracellular to periplasm | Hesperetin 7-O-Glucuronide 3-Sulfate [extracellular space] <=> Hesperetin 7-O-Glucuronide 3-Sulfate [periplasm] | several | - | - | -
Glucuronate transport in via proton symport Hesperetin 7-O-Glucuronide 3-Sulfate, periplasmatic | H+ [periplasm] + Hesperetin 7-O-Glucuronide 3-Sulfate [periplasm] => H+ [cytosol] + Hesperetin 7-O-Glucuronide 3-Sulfate [cytosol] | several | - | - | -
Hesperetin 7-O-Glucuronide (Aglycone Of Hesperidin) diffusion extracellular to periplasm | Hesperetin 7-O-Glucuronide (Aglycone Of Hesperidin) [extracellular space] <=> Hesperetin 7-O-Glucuronide (Aglycone Of Hesperidin) [periplasm] | several | - | - | -
Glucuronate transport in via proton symport Hesperetin 7-O-Glucuronide (Aglycone Of Hesperidin), periplasmatic | H+ [periplasm] + Hesperetin 7-O-Glucuronide (Aglycone Of Hesperidin) [periplasm] => H+ [cytosol] + Hesperetin 7-O-Glucuronide (Aglycone Of Hesperidin) [cytosol] | several | - | - | -
beta-glucuronidase reaction product export Hesperetin 7-O-Glucuronide (Aglycone Of Hesperidin), periplasmatic | Hesperetin 7-O-Glucuronide (Aglycone Of Hesperidin) [cytosol] => Hesperetin 7-O-Glucuronide (Aglycone Of Hesperidin) [periplasm] | several | - | - | -
beta-glucuronidase reaction product export Hesperetin 7-O-Sulfate, periplasmatic | Hesperetin 7-O-Sulfate [cytosol] => Hesperetin 7-O-Sulfate [periplasm] | several | - | - | -
Hesperetin 7-O-Sulfate diffusion extracellular to periplasm | Hesperetin 7-O-Sulfate [extracellular space] <=> Hesperetin 7-O-Sulfate [periplasm] | several | - | - | -
beta-glucuronidase reaction product export Hesperetin, periplasmatic | Hesperetin [cytosol] => Hesperetin [periplasm] | several | - | - | -
Hesperetin diffusion extracellular to periplasm | Hesperetin [extracellular space] <=> Hesperetin [periplasm] | several | - | - | -
Hypoxanthine diffusion extracellular to periplasm | Hypoxanthine [extracellular space] <=> Hypoxanthine [periplasm] | several | - | - | -
Hypoxanthine transport irreversible, periplasmatic | Hypoxanthine [periplasm] => Hypoxanthine [cytosol] | several | - | - | -
proton diffusion extracellular to periplasm | H+ [extracellular space] <=> H+ [periplasm] | several | - | - | -
ibuprofen acyl glucuronide diffusion extracellular to periplasm | ibuprofen acyl glucuronide [extracellular space] <=> ibuprofen acyl glucuronide [periplasm] | several | - | - | -
Glucuronate transport in via proton symport ibuprofen acyl glucuronide, periplasmatic | H+ [periplasm] + ibuprofen acyl glucuronide [periplasm] => H+ [cytosol] + ibuprofen acyl glucuronide [cytosol] | several | - | - | -
beta-glucuronidase reaction product export ibuprofen-S, periplasmatic | ibuprofen-S [cytosol] => ibuprofen-S [periplasm] | several | - | - | -
ibuprofen-S diffusion extracellular to periplasm | ibuprofen-S [extracellular space] <=> ibuprofen-S [periplasm] | several | - | - | -
L-Idonate diffusion extracellular to periplasm | L-Idonate [extracellular space] <=> L-Idonate [periplasm] | several | - | - | -
L-idonate transport via proton symport, reversible, periplasmatic | H+ [periplasm] + L-Idonate [periplasm] <=> H+ [cytosol] + L-Idonate [cytosol] | several | 3.6.3 | - | -
L-isoleucine diffusion extracellular to periplasm | L-isoleucine [extracellular space] <=> L-isoleucine [periplasm] | several | - | - | -
L-isoleucine transport via ABC system, periplasmatic | ATP [cytosol] + H2O [cytosol] + L-isoleucine [periplasm] => ADP [cytosol] + H+ [cytosol] + L-isoleucine [cytosol] + phosphate [cytosol] | several | - | - | -
L-isoleucine reversible transport via proton symport, periplasmatic | H+ [periplasm] + L-isoleucine [periplasm] <=> H+ [cytosol] + L-isoleucine [cytosol] | several | - | - | -
Indomethacin Glucuronide diffusion extracellular to periplasm | Indomethacin Glucuronide [extracellular space] <=> Indomethacin Glucuronide [periplasm] | several | - | - | -
Glucuronate transport in via proton symport Indomethacin Glucuronide, periplasmatic | H+ [periplasm] + Indomethacin Glucuronide [periplasm] => H+ [cytosol] + Indomethacin Glucuronide [cytosol] | several | - | - | -
beta-glucuronidase reaction product export Indomethacin, periplasmatic | Indomethacin [cytosol] => Indomethacin [periplasm] | several | - | - | -
Indomethacin diffusion extracellular to periplasm | Indomethacin [extracellular space] <=> Indomethacin [periplasm] | several | - | - | -
indole-3-acetate diffusion extracellular to periplasm | indole-3-acetate [extracellular space] <=> indole-3-acetate [periplasm] | several | - | - | -
Indole-3-acetate transport in via proton symport reversible, periplasmatic | H+ [periplasm] + indole-3-acetate [periplasm] <=> H+ [cytosol] + indole-3-acetate [cytosol] | several | - | - | -
Indole diffusion extracellular to periplasm | Indole [extracellular space] <=> Indole [periplasm] | several | - | - | -
Indole transport via proton symport, reversible, periplasmatic | H+ [periplasm] + Indole [periplasm] <=> H+ [cytosol] + Indole [cytosol] | several | - | - | -
Inosine diffusion extracellular to periplasm | Inosine [extracellular space] <=> Inosine [periplasm] | several | - | - | -
Inosine Transport in via Proton Symport, Reversible, periplasmatic | H+ [periplasm] + Inosine [periplasm] <=> H+ [cytosol] + Inosine [cytosol] | several | - | - | -
Indanyl Glucuronide M1 diffusion extracellular to periplasm | Indanyl Glucuronide M1 [extracellular space] <=> Indanyl Glucuronide M1 [periplasm] | several | - | - | -
Glucuronate transport in via proton symport Indanyl Glucuronide M1, periplasmatic | H+ [periplasm] + Indanyl Glucuronide M1 [periplasm] => H+ [cytosol] + Indanyl Glucuronide M1 [cytosol] | several | - | - | -
beta-glucuronidase reaction product export Indinavir, periplasmatic | Indinavir [cytosol] => Indinavir [periplasm] | several | - | - | -
Indinavir diffusion extracellular to periplasm | Indinavir [extracellular space] <=> Indinavir [periplasm] | several | - | - | -
Isethionic acid diffusion extracellular to periplasm | Isethionic acid [extracellular space] <=> Isethionic acid [periplasm] | several | - | - | -
isethionate transport via ABC system, periplasmatic | ATP [cytosol] + H2O [cytosol] + Isethionic acid [periplasm] => ADP [cytosol] + H+ [cytosol] + Isethionic acid [cytosol] + phosphate [cytosol] | several | - | - | -
Isoniazid diffusion extracellular to periplasm | Isoniazid [extracellular space] <=> Isoniazid [periplasm] | several | - | - | -
Isoniazid permease, periplasmatic | Isoniazid [periplasm] <=> Isoniazid [cytosol] | several | - | - | -
Isosorbide 5-Mononitrate 2-Beta-D-Glucuronide diffusion extracellular to periplasm | Isosorbide 5-Mononitrate 2-Beta-D-Glucuronide [extracellular space] <=> Isosorbide 5-Mononitrate 2-Beta-D-Glucuronide [periplasm] | several | - | - | -
Glucuronate transport in via proton symport Isosorbide 5-Mononitrate 2-Beta-D-Glucuronide, periplasmatic | H+ [periplasm] + Isosorbide 5-Mononitrate 2-Beta-D-Glucuronide [periplasm] => H+ [cytosol] + Isosorbide 5-Mononitrate 2-Beta-D-Glucuronide [cytosol] | several | - | - | -
beta-glucuronidase reaction product export Isosorbide 5-Mononitrate, periplasmatic | Isosorbide 5-Mononitrate [cytosol] => Isosorbide 5-Mononitrate [periplasm] | several | - | - | -
Isosorbide 5-Mononitrate  diffusion extracellular to periplasm | Isosorbide 5-Mononitrate [extracellular space] <=> Isosorbide 5-Mononitrate [periplasm] | several | - | - | -
Ketoprofen Glucuronide diffusion extracellular to periplasm | Ketoprofen Glucuronide [extracellular space] <=> Ketoprofen Glucuronide [periplasm] | several | - | - | -
Glucuronate transport in via proton symport Ketoprofen Glucuronide, periplasmatic | H+ [periplasm] + Ketoprofen Glucuronide [periplasm] => H+ [cytosol] + Ketoprofen Glucuronide [cytosol] | several | - | - | -
beta-glucuronidase reaction product export Ketoprofen (2-(3-Benzoylphenyl)Propionic Acid), periplasmatic | Ketoprofen (2-(3-Benzoylphenyl)Propionic Acid) [cytosol] => Ketoprofen (2-(3-Benzoylphenyl)Propionic Acid) [periplasm] | several | - | - | -
Ketoprofen (2-(3-Benzoylphenyl)Propionic Acid) diffusion extracellular to periplasm | Ketoprofen (2-(3-Benzoylphenyl)Propionic Acid) [extracellular space] <=> Ketoprofen (2-(3-Benzoylphenyl)Propionic Acid) [periplasm] | several | - | - | -
potassium diffusion extracellular to periplasm | potassium [extracellular space] <=> potassium [periplasm] | several | - | - | -
potassium transport via uniport reversible (facilitated diffusion), periplasmatic | potassium [periplasm] <=> potassium [cytosol] | several | - | - | -
potassium proton antiporter irreversible, periplasmatic | H+ [periplasm] + potassium [cytosol] => H+ [cytosol] + potassium [periplasm] | several | - | - | -
Lactulose diffusion extracellular to periplasm | Lactulose [extracellular space] <=> Lactulose [periplasm] | several | - | - | -
Lactulose transport via proton symport, periplasmatic | H+ [periplasm] + Lactulose [periplasm] <=> H+ [cytosol] + Lactulose [cytosol] | several | - | - | -
D-lactate diffusion extracellular to periplasm | D-lactate [extracellular space] <=> D-lactate [periplasm] | several | - | - | -
D-Lactate Transport via Proton Symport, periplasmatic | H+ [periplasm] + D-lactate [periplasm] <=> H+ [cytosol] + D-lactate [cytosol] | several | - | - | -
L-lactate diffusion extracellular to periplasm | L-lactate [extracellular space] <=> L-lactate [periplasm] | several | - | - | -
L-Lactate Reversible Transport via Proton Symport, periplasmatic | H+ [periplasm] + L-lactate [periplasm] <=> H+ [cytosol] + L-lactate [cytosol] | several | - | - | -
Lactose diffusion extracellular to periplasm | Lactose [extracellular space] <=> Lactose [periplasm] | several | - | - | -
lactose transport via ABC system (import), periplasmatic | ATP [cytosol] + H2O [cytosol] + Lactose [periplasm] => ADP [cytosol] + H+ [cytosol] + Lactose [cytosol] + phosphate [cytosol] | several | - | - | -
Lactose transport via proton symport, periplasmatic | H+ [periplasm] + Lactose [periplasm] <=> H+ [cytosol] + Lactose [cytosol] | several | - | - | -
L-cysteate(1-) diffusion extracellular to periplasm | L-cysteate(1-) [extracellular space] <=> L-cysteate(1-) [periplasm] | several | - | - | -
L-cysteate transport via ABC system, periplasmatic | L-cysteate(1-) [periplasm] + ATP [cytosol] + H2O [cytosol] => L-cysteate(1-) [cytosol] + ADP [cytosol] + H+ [cytosol] + phosphate [cytosol] | several | - | - | -
L-leucine diffusion extracellular to periplasm | L-leucine [extracellular space] <=> L-leucine [periplasm] | several | - | - | -
L-leucine transport via ABC system, periplasmatic | ATP [cytosol] + H2O [cytosol] + L-leucine [periplasm] => ADP [cytosol] + H+ [cytosol] + L-leucine [cytosol] + phosphate [cytosol] | several | - | - | -
L-leucine reversible transport via proton symport, periplasmatic | H+ [periplasm] + L-leucine [periplasm] <=> H+ [cytosol] + L-leucine [cytosol] | several | - | - | -
beta-glucuronidase reaction product export Losartan-E3174/ losartan-M6, periplasmatic | Losartan-E3174/ losartan-M6 [cytosol] => Losartan-E3174/ losartan-M6 [periplasm] | several | - | - | -
Losartan-E3174/ losartan-M6 diffusion extracellular to periplasm | Losartan-E3174/ losartan-M6 [extracellular space] <=> Losartan-E3174/ losartan-M6 [periplasm] | several | - | - | -
Losartan-N1-glucuronide diffusion extracellular to periplasm | Losartan-N1-glucuronide [extracellular space] <=> Losartan-N1-glucuronide [periplasm] | several | - | - | -
Glucuronate transport in via proton symport Losartan-N1-glucuronide, periplasmatic | H+ [periplasm] + Losartan-N1-glucuronide [periplasm] => H+ [cytosol] + Losartan-N1-glucuronide [cytosol] | several | - | - | -
Losartan-M4 (glucuronide derivative) diffusion extracellular to periplasm | Losartan-M4 (glucuronide derivative) [extracellular space] <=> Losartan-M4 (glucuronide derivative) [periplasm] | several | - | - | -
Glucuronate transport in via proton symport Losartan-M4 (glucuronide derivative), periplasmatic | H+ [periplasm] + Losartan-M4 (glucuronide derivative) [periplasm] => H+ [cytosol] + Losartan-M4 (glucuronide derivative) [cytosol] | several | - | - | -
Losartan-N2-glucuronide / Losartan-M7 diffusion extracellular to periplasm | Losartan-N2-glucuronide / Losartan-M7 [extracellular space] <=> Losartan-N2-glucuronide / Losartan-M7 [periplasm] | several | - | - | -
Glucuronate transport in via proton symport Losartan-N2-glucuronide / Losartan-M7, periplasmatic | H+ [periplasm] + Losartan-N2-glucuronide / Losartan-M7 [periplasm] => H+ [cytosol] + Losartan-N2-glucuronide / Losartan-M7 [cytosol] | several | - | - | -
beta-glucuronidase reaction product export Losartan, periplasmatic | Losartan [cytosol] => Losartan [periplasm] | several | - | - | -
Losartan diffusion extracellular to periplasm | Losartan [extracellular space] <=> Losartan [periplasm] | several | - | - | -
Glycodeoxycholic Acid diffusion extracellular to periplasm | Glycodeoxycholic Acid [extracellular space] <=> Glycodeoxycholic Acid [periplasm] | several | - | - | -
Maltohexaose diffusion extracellular to periplasm | Maltohexaose [extracellular space] <=> Maltohexaose [periplasm] | several | - | - | -
maltohexaose transport via ABC system, periplasmatic | ATP [cytosol] + H2O [cytosol] + Maltohexaose [periplasm] => ADP [cytosol] + H+ [cytosol] + Maltohexaose [cytosol] + phosphate [cytosol] | several | - | - | -
maltotriose diffusion extracellular to periplasm | maltotriose [extracellular space] <=> maltotriose [periplasm] | several | - | - | -
Maltotriose transport via ABC system, periplasmatic | ATP [cytosol] + H2O [cytosol] + maltotriose [periplasm] => ADP [cytosol] + H+ [cytosol] + maltotriose [cytosol] + phosphate [cytosol] | several | 3.6.3 | - | -
Maltose diffusion extracellular to periplasm | Maltose [extracellular space] <=> Maltose [periplasm] | several | - | - | -
maltose transport via ABC system, periplasmatic | ATP [cytosol] + H2O [cytosol] + Maltose [periplasm] => ADP [cytosol] + H+ [cytosol] + Maltose [cytosol] + phosphate [cytosol] | several | 3.6.3.19 | - | -
maltose transport via PEP:Pyr PTS, periplasmatic | Maltose [periplasm] + Phosphoenolpyruvate [cytosol] => Maltose 6-phosphate [cytosol] + Pyruvate [cytosol] | several | - | - | -
(S)-malate(2-) diffusion extracellular to periplasm | L-malate [extracellular space] <=> L-malate [periplasm] | several | - | - | -
Malate transport via proton symport (2 H), periplasmatic | 2 H+ [periplasm] + L-malate [periplasm] => 2 H+ [cytosol] + L-malate [cytosol] | several | - | - | -
L-malate reversible transport via proton symport, periplasmatic | H+ [periplasm] + L-malate [periplasm] <=> H+ [cytosol] + L-malate [cytosol] | several | - | - | -
D-Mannose 6-phosphate diffusion extracellular to periplasm | D-Mannose 6-phosphate [extracellular space] <=> D-Mannose 6-phosphate [periplasm] | several | - | - | -
Mannose-6-phosphate transport via phosphate antiport, periplasmatic | D-Mannose 6-phosphate [periplasm] + 2 phosphate [cytosol] => D-Mannose 6-phosphate [cytosol] + 2 phosphate [periplasm] | several | - | - | -
mannotriose (beta-1,4) diffusion extracellular to periplasm | mannotriose (beta-1,4) [extracellular space] <=> mannotriose (beta-1,4) [periplasm] | several | - | - | -
mannotriose transport via ABC transporter, periplasmatic | ATP [cytosol] + H2O [cytosol] + mannotriose (beta-1,4) [periplasm] => ADP [cytosol] + H+ [cytosol] + mannotriose (beta-1,4) [cytosol] + phosphate [cytosol] | several | - | - | -
D-Mannose diffusion extracellular to periplasm | D-Mannose [extracellular space] <=> D-Mannose [periplasm] | several | - | - | -
mannose transport via ABC transporter, periplasmatic | ATP [cytosol] + H2O [cytosol] + D-Mannose [periplasm] => ADP [cytosol] + H+ [cytosol] + D-Mannose [cytosol] + phosphate [cytosol] | several | - | - | -
D-mannose transport via PEP:Pyr PTS, periplasmatic | D-Mannose [periplasm] + Phosphoenolpyruvate [cytosol] => D-Mannose 6-phosphate [cytosol] + Pyruvate [cytosol] | several | - | - | -
Midazolam-Glucuronide diffusion extracellular to periplasm | Midazolam-Glucuronide [extracellular space] <=> Midazolam-Glucuronide [periplasm] | several | - | - | -
Glucuronate transport in via proton symport Midazolam-glucuronide, periplasmatic | H+ [periplasm] + Midazolam-Glucuronide [periplasm] => H+ [cytosol] + Midazolam-Glucuronide [cytosol] | several | - | - | -
Midazolam Glucuronide diffusion extracellular to periplasm | Midazolam Glucuronide [extracellular space] <=> Midazolam Glucuronide [periplasm] | several | - | - | -
Glucuronate transport in via proton symport Midazolam Glucuronide, periplasmatic | H+ [periplasm] + Midazolam Glucuronide [periplasm] => H+ [cytosol] + Midazolam Glucuronide [cytosol] | several | - | - | -
beta-glucuronidase reaction product export Midazolam, periplasmatic | Midazolam [cytosol] => Midazolam [periplasm] | several | - | - | -
Midazolam diffusion extracellular to periplasm | Midazolam [extracellular space] <=> Midazolam [periplasm] | several | - | - | -
methanol diffusion extracellular to periplasm | methanol [extracellular space] <=> methanol [periplasm] | several | - | - | -
Methanol Diffusion, periplasmatic | methanol [periplasm] <=> methanol [cytosol] | several | - | - | -
L-methionyl-L-alanine diffusion extracellular to periplasm | L-methionyl-L-alanine [extracellular space] <=> L-methionyl-L-alanine [periplasm] | several | - | - | -
L-methionyl-L-alanine transport via ABC system, periplasmatic | ATP [cytosol] + H2O [cytosol] + L-methionyl-L-alanine [periplasm] => ADP [cytosol] + H+ [cytosol] + L-methionyl-L-alanine [cytosol] + phosphate [cytosol] | several | - | - | -
L-methionine-R-sulfoxide diffusion extracellular to periplasm | L-methionine-R-sulfoxide [extracellular space] <=> L-methionine-R-sulfoxide [periplasm] | several | - | - | -
L-methionine R-oxide transport via ABC system, periplasmatic | ATP [cytosol] + H2O [cytosol] + L-methionine-R-sulfoxide [periplasm] => ADP [cytosol] + H+ [cytosol] + L-methionine-R-sulfoxide [cytosol] + phosphate [cytosol] | several | - | - | -
L-Methionine Sulfoxide diffusion extracellular to periplasm | L-Methionine Sulfoxide [extracellular space] <=> L-Methionine Sulfoxide [periplasm] | several | - | - | -
L-methionine S-oxide transport via ABC system, periplasmatic | ATP [cytosol] + H2O [cytosol] + L-Methionine Sulfoxide [periplasm] => ADP [cytosol] + H+ [cytosol] + L-Methionine Sulfoxide [cytosol] + phosphate [cytosol] | several | - | - | -
D-Methionine diffusion extracellular to periplasm | D-Methionine [extracellular space] <=> D-Methionine [periplasm] | several | - | - | -
D-methionine transport via ABC system, periplasmatic | ATP [cytosol] + H2O [cytosol] + D-Methionine [periplasm] => ADP [cytosol] + H+ [cytosol] + D-Methionine [cytosol] + phosphate [cytosol] | several | - | - | -
L-methionine diffusion extracellular to periplasm | L-methionine [extracellular space] <=> L-methionine [periplasm] | several | - | - | -
L-methionine transport via ABC system, periplasmatic | ATP [cytosol] + H2O [cytosol] + L-methionine [periplasm] => ADP [cytosol] + H+ [cytosol] + L-methionine [cytosol] + phosphate [cytosol] | several | - | - | -
magnesium diffusion extracellular to periplasm | magnesium [extracellular space] <=> magnesium [periplasm] | several | - | - | -
magnesium transport via ABC system, periplasmatic | ATP [cytosol] + H2O [cytosol] + magnesium [periplasm] => ADP [cytosol] + H+ [cytosol] + magnesium [cytosol] + phosphate [cytosol] | several | - | - | -
magnesium transport in/out via permease (no H+), periplasmatic | magnesium [cytosol] <=> magnesium [periplasm] | several | - | - | -
Misonidazole Glucuronide diffusion extracellular to periplasm | Misonidazole Glucuronide [extracellular space] <=> Misonidazole Glucuronide [periplasm] | several | - | - | -
Glucuronate transport in via proton symport Misonidazole Glucuronide, periplasmatic | H+ [periplasm] + Misonidazole Glucuronide [periplasm] => H+ [cytosol] + Misonidazole Glucuronide [cytosol] | several | - | - | -
beta-glucuronidase reaction product export Misonidazole, periplasmatic | Misonidazole [cytosol] => Misonidazole [periplasm] | several | - | - | -
Misonidazole diffusion extracellular to periplasm | Misonidazole [extracellular space] <=> Misonidazole [periplasm] | several | - | - | -
Menaquinone Secretion/ Uptake (Menaquinone 8), periplasmatic | Menaquinone 8 [cytosol] <=> Menaquinone 8 [periplasm] | several | - | - | -
Menaquinone 8 diffusion extracellular to periplasm | Menaquinone 8 [extracellular space] <=> Menaquinone 8 [periplasm] | several | - | - | -
Mn2+ diffusion extracellular to periplasm | Mn2+ [extracellular space] <=> Mn2+ [periplasm] | several | - | - | -
manganese transport via ABC system, periplasmatic | ATP [cytosol] + H2O [cytosol] + Mn2+ [periplasm] => ADP [cytosol] + H+ [cytosol] + Mn2+ [cytosol] + phosphate [cytosol] | several | - | - | -
manganese transport in via proton symport, periplasmatic | H+ [periplasm] + Mn2+ [periplasm] => H+ [cytosol] + Mn2+ [cytosol] | several | - | - | -
D-Mannitol diffusion extracellular to periplasm | D-Mannitol [extracellular space] <=> D-Mannitol [periplasm] | several | - | - | -
mannitol transport via PEP:Pyr PTS, periplasmatic | D-Mannitol [periplasm] + Phosphoenolpyruvate [cytosol] => D-Mannitol 1-phosphate [cytosol] + Pyruvate [cytosol] | several | - | - | -
3-(n-Morpholino)Propanesulfonic Acid diffusion extracellular to periplasm | 3-(n-Morpholino)Propanesulfonic Acid [extracellular space] <=> 3-(n-Morpholino)Propanesulfonic Acid [periplasm] | several | - | - | -
MOPS transport via ABC system, periplasmatic | ATP [cytosol] + H2O [cytosol] + 3-(n-Morpholino)Propanesulfonic Acid [periplasm] => ADP [cytosol] + H+ [cytosol] + 3-(n-Morpholino)Propanesulfonic Acid [cytosol] + phosphate [cytosol] | several | - | - | -

Subsystem: Transport, periplasmatic